Rhodosporidium toruloides-GEM_v1.3.0 (SysBioChalmers/MESBcourse): Reactions with no subsystem (part 6 of 10)
Organism: Rhodotorula toruloides NP11
1606 reactions and 311 genes.

788. 1-phosphatidyl-1D-myo-inositol (1-16:0, 2-18:3) transport, ER membrane-Golgi membrane
   1-phosphatidyl-1D-myo-inositol (1-16:0, 2-18:3) [endoplasmic reticulum membrane] ⇌ 1-phosphatidyl-1D-myo-inositol (1-16:0, 2-18:3) [Golgi membrane]

789. IPC synthase (PI (1-16:0, 2-18:3) ceramide-1 (C24))
   1-phosphatidyl-1D-myo-inositol (1-16:0, 2-18:3) [Golgi membrane] + ceramide-1 (C24) [Golgi] → diglyceride (1-16:0, 2-18:3) [Golgi membrane] + inositol-P-ceramide A (C24) [Golgi]
   Genes: RHTO_02119 and RHTO_06200

790. diglyceride (1-16:0, 2-18:3) transport, ER membrane-Golgi membrane
   diglyceride (1-16:0, 2-18:3) [endoplasmic reticulum membrane] ⇌ diglyceride (1-16:0, 2-18:3) [Golgi membrane]

791. IPC synthase (PI (1-16:0, 2-18:3) ceramide-1 (C26))
   1-phosphatidyl-1D-myo-inositol (1-16:0, 2-18:3) [Golgi membrane] + ceramide-1 (C26) [Golgi] → diglyceride (1-16:0, 2-18:3) [Golgi membrane] + inositol-P-ceramide A (C26) [Golgi]
   Genes: RHTO_02119 and RHTO_06200

792. phosphatidylinositol 4-kinase (1-16:0, 2-18:3), Golgi membrane
   1-phosphatidyl-1D-myo-inositol (1-16:0, 2-18:3) + ATP → 1-phosphatidyl-1D-myo-inositol 4-phosphate (1-16:0, 2-18:3) + H+ + ADP  (Golgi membrane)
   Genes: (RHTO_04987 and RHTO_02780) or RHTO_03971

793. PI 4-P phosphatase (1-16:0, 2-18:3), Golgi membrane
   1-phosphatidyl-1D-myo-inositol 4-phosphate (1-16:0, 2-18:3) + H2O → 1-phosphatidyl-1D-myo-inositol (1-16:0, 2-18:3) + phosphate  (Golgi membrane)
   Genes: RHTO_03093 or RHTO_06596

794. 1-phosphatidyl-1D-myo-inositol (1-16:0, 2-18:3) transport, ER membrane-nucleus
   1-phosphatidyl-1D-myo-inositol (1-16:0, 2-18:3) [endoplasmic reticulum membrane] ⇌ 1-phosphatidyl-1D-myo-inositol (1-16:0, 2-18:3) [nucleus]

795. phosphatidylinositol 4-kinase (1-16:0, 2-18:3), nucleus
   1-phosphatidyl-1D-myo-inositol (1-16:0, 2-18:3) + ATP → 1-phosphatidyl-1D-myo-inositol 4-phosphate (1-16:0, 2-18:3) + ADP + H+  (nucleus)
   Genes: RHTO_02780 or RHTO_03971

796. PI 4-P 5-kinase (1-16:0, 2-18:3), nucleus
   1-phosphatidyl-1D-myo-inositol 4-phosphate (1-16:0, 2-18:3) + ATP → 1-phosphatidyl-1D-myo-inositol 4,5-bisphosphate (1-16:0, 2-18:3) + ADP + H+  (nucleus)
   Genes: RHTO_00646

797. PI 4,5-P2 phospholipase C (1-16:0, 2-18:3), nucleus
   1-phosphatidyl-1D-myo-inositol 4,5-bisphosphate (1-16:0, 2-18:3) + H2O → diglyceride (1-16:0, 2-18:3) + 1D-myo-inositol 1,4,5-trisphosphate + H+  (nucleus)
   Genes: RHTO_03876

798. diglyceride (1-16:0, 2-18:3) transport, ER membrane-nucleus
   diglyceride (1-16:0, 2-18:3) [endoplasmic reticulum membrane] ⇌ diglyceride (1-16:0, 2-18:3) [nucleus]

799. 1-phosphatidyl-1D-myo-inositol 4,5-bisphosphate (1-16:0, 2-18:3) transport, cytoplasm-nucleus
   1-phosphatidyl-1D-myo-inositol 4,5-bisphosphate (1-16:0, 2-18:3) [cytoplasm] ⇌ 1-phosphatidyl-1D-myo-inositol 4,5-bisphosphate (1-16:0, 2-18:3) [nucleus]

800. 1-phosphatidyl-1D-myo-inositol (1-16:0, 2-18:3) transport, ER membrane-vacuolar membrane
   1-phosphatidyl-1D-myo-inositol (1-16:0, 2-18:3) [endoplasmic reticulum membrane] ⇌ 1-phosphatidyl-1D-myo-inositol (1-16:0, 2-18:3) [vacuolar membrane]

801. phosphatidylinositol 3-kinase (1-16:0, 2-18:3), vacuolar membrane
   1-phosphatidyl-1D-myo-inositol (1-16:0, 2-18:3) + ATP → 1-phosphatidyl-1D-myo-inositol 3-phosphate (1-16:0, 2-18:3) + H+ + ADP  (vacuolar membrane)
   Genes: RHTO_00351 and RHTO_02082

802. PI 3-P 5-kinase (1-16:0, 2-18:3), vacuolar membrane
   1-phosphatidyl-1D-myo-inositol 3-phosphate (1-16:0, 2-18:3) + ATP → 1-phosphatidyl-1D-myo-inositol 3,5-bisphosphate (1-16:0, 2-18:3) + H+ + ADP  (vacuolar membrane)
   Genes: RHTO_03528

803. PI 3,5-P2 phosphatase (1-16:0, 2-18:3), vacuolar membrane
   1-phosphatidyl-1D-myo-inositol 3,5-bisphosphate (1-16:0, 2-18:3) + H2O → 1-phosphatidyl-1D-myo-inositol 3-phosphate (1-16:0, 2-18:3) + phosphate  (vacuolar membrane)
   Genes: RHTO_02964

804. 1-phosphatidyl-1D-myo-inositol 3-phosphate (1-16:0, 2-18:3) transport, vacuolar membrane-endoplasmic reticulum membrane
   1-phosphatidyl-1D-myo-inositol 3-phosphate (1-16:0, 2-18:3) [vacuolar membrane] ⇌ 1-phosphatidyl-1D-myo-inositol 3-phosphate (1-16:0, 2-18:3) [endoplasmic reticulum membrane]

805. 1-phosphatidyl-1D-myo-inositol 3-phosphate (1-16:0, 2-18:3) transport, vacuolar membrane-Golgi membrane
   1-phosphatidyl-1D-myo-inositol 3-phosphate (1-16:0, 2-18:3) [vacuolar membrane] ⇌ 1-phosphatidyl-1D-myo-inositol 3-phosphate (1-16:0, 2-18:3) [Golgi membrane]

806. PI 3-P phosphatase (1-16:0, 2-18:3), Golgi membrane
   1-phosphatidyl-1D-myo-inositol 3-phosphate (1-16:0, 2-18:3) + H2O → 1-phosphatidyl-1D-myo-inositol (1-16:0, 2-18:3) + phosphate  (Golgi membrane)
   Genes: RHTO_02964

807. 1-phosphatidyl-1D-myo-inositol 3,5-bisphosphate (1-16:0, 2-18:3) transport, vacuolar membrane-cytoplasm
   1-phosphatidyl-1D-myo-inositol 3,5-bisphosphate (1-16:0, 2-18:3) [vacuolar membrane] ⇌ 1-phosphatidyl-1D-myo-inositol 3,5-bisphosphate (1-16:0, 2-18:3) [cytoplasm]

808. 1-phosphatidyl-1D-myo-inositol 3,5-bisphosphate (1-16:0, 2-18:3) transport, vacuolar membrane-cell envelope
   1-phosphatidyl-1D-myo-inositol 3,5-bisphosphate (1-16:0, 2-18:3) [vacuolar membrane] ⇌ 1-phosphatidyl-1D-myo-inositol 3,5-bisphosphate (1-16:0, 2-18:3) [cell envelope]

809. PI 3,5-P2 phosphatase (1-16:0, 2-18:3), cell envelope
   1-phosphatidyl-1D-myo-inositol 3,5-bisphosphate (1-16:0, 2-18:3) + H2O → 1-phosphatidyl-1D-myo-inositol 3-phosphate (1-16:0, 2-18:3) + phosphate  (cell envelope)
   Genes: RHTO_02964

810. PI 3-P phosphatase (1-16:0, 2-18:3), cell envelope
   1-phosphatidyl-1D-myo-inositol 3-phosphate (1-16:0, 2-18:3) + H2O → 1-phosphatidyl-1D-myo-inositol (1-16:0, 2-18:3) + phosphate  (cell envelope)
   Genes: RHTO_02964

811. phosphatidylinositol 4-kinase (1-16:0, 2-18:3), vacuolar membrane
   1-phosphatidyl-1D-myo-inositol (1-16:0, 2-18:3) + ATP → 1-phosphatidyl-1D-myo-inositol 4-phosphate (1-16:0, 2-18:3) + H+ + ADP  (vacuolar membrane)
   Genes: RHTO_02338

812. 1-phosphatidyl-1D-myo-inositol (1-16:0, 2-18:3) [endoplasmic reticulum membrane] SLIME rxn
   1-phosphatidyl-1D-myo-inositol (1-16:0, 2-18:3) [endoplasmic reticulum membrane] → 0.27843 C18:3 chain [cytoplasm] + 0.83303 1-phosphatidyl-1D-myo-inositol backbone [cytoplasm] + 0.25642 C16:0 chain [cytoplasm]

813. 1-phosphatidyl-1D-myo-inositol 4,5-bisphosphate (1-16:0, 2-18:3) transport, cytoplasm-cell envelope
   1-phosphatidyl-1D-myo-inositol 4,5-bisphosphate (1-16:0, 2-18:3) [cytoplasm] ⇌ 1-phosphatidyl-1D-myo-inositol 4,5-bisphosphate (1-16:0, 2-18:3) [cell envelope]

814. PS synthase (1-16:0, 2-18:3), endoplasmic reticulum membrane
   CDP-diacylglycerol (1-16:0, 2-18:3) + L-serine → phosphatidyl-L-serine (1-16:0, 2-18:3) + H+ + CMP  (endoplasmic reticulum membrane)
   Genes: RHTO_00574

815. phosphatidyl-L-serine (1-16:0, 2-18:3) transport, ER membrane-cell envelope
   phosphatidyl-L-serine (1-16:0, 2-18:3) [endoplasmic reticulum membrane] ⇌ phosphatidyl-L-serine (1-16:0, 2-18:3) [cell envelope]

816. PS phospholipase B (1-16:0, 2-18:3), cell envelope
   phosphatidyl-L-serine (1-16:0, 2-18:3) + H2O → linolenate + H+ + 1-acylglycerophosphoserine (16:0)  (cell envelope)
   Genes: RHTO_04785

817. phosphatidyl-L-serine (1-16:0, 2-18:3) transport, ER membrane-mitochondrial membrane
   phosphatidyl-L-serine (1-16:0, 2-18:3) [endoplasmic reticulum membrane] ⇌ phosphatidyl-L-serine (1-16:0, 2-18:3) [mitochondrial membrane]

818. PS decarboxylase (1-16:0, 2-18:3), mitochondrial membrane
   phosphatidyl-L-serine (1-16:0, 2-18:3) + H+ → phosphatidylethanolamine (1-16:0, 2-18:3) + CO2  (mitochondrial membrane)
   Genes: RHTO_07994

819. phosphatidylethanolamine (1-16:0, 2-18:3) transport, ER membrane-mitochondrial membrane
   phosphatidylethanolamine (1-16:0, 2-18:3) [endoplasmic reticulum membrane] ⇌ phosphatidylethanolamine (1-16:0, 2-18:3) [mitochondrial membrane]

820. phosphatidyl-L-serine (1-16:0, 2-18:3) transport, ER membrane-vacuolar membrane
   phosphatidyl-L-serine (1-16:0, 2-18:3) [endoplasmic reticulum membrane] ⇌ phosphatidyl-L-serine (1-16:0, 2-18:3) [vacuolar membrane]

821. PS decarboxylase (1-16:0, 2-18:3), vacuolar membrane
   phosphatidyl-L-serine (1-16:0, 2-18:3) + H+ → phosphatidylethanolamine (1-16:0, 2-18:3) + CO2  (vacuolar membrane)
   Genes: RHTO_01587 or RHTO_03399

822. phosphatidylethanolamine (1-16:0, 2-18:3) transport, ER membrane-vacuolar membrane
   phosphatidylethanolamine (1-16:0, 2-18:3) [endoplasmic reticulum membrane] ⇌ phosphatidylethanolamine (1-16:0, 2-18:3) [vacuolar membrane]

823. phosphatidyl-L-serine (1-16:0, 2-18:3) [endoplasmic reticulum membrane] SLIME rxn
   phosphatidyl-L-serine (1-16:0, 2-18:3) [endoplasmic reticulum membrane] → 0.27843 C18:3 chain [cytoplasm] + 0.75797 phosphatidyl-L-serine backbone [endoplasmic reticulum membrane] + 0.25642 C16:0 chain [cytoplasm]

824. PA phosphatase (1-16:0, 2-18:3), endoplasmic reticulum membrane
   phosphatidate (1-16:0, 2-18:3) + H2O → diglyceride (1-16:0, 2-18:3) + phosphate  (endoplasmic reticulum membrane)
   Genes: RHTO_04894

825. cholinephosphotransferase (1-16:0, 2-18:3), endoplasmic reticulum membrane
   diglyceride (1-16:0, 2-18:3) + CDP-choline → phosphatidylcholine (1-16:0, 2-18:3) + H+ + CMP  (endoplasmic reticulum membrane)
   Genes: RHTO_00276

826. PC phospholipase B (1-16:0, 2-18:3), endoplasmic reticulum membrane
   phosphatidylcholine (1-16:0, 2-18:3) + H2O → linolenate + H+ + 1-acylglycerophosphocholine (16:0)  (endoplasmic reticulum membrane)
   Genes: RHTO_01001

827. phosphatidylcholine (1-16:0, 2-18:3) transport, ER membrane-cell envelope
   phosphatidylcholine (1-16:0, 2-18:3) [endoplasmic reticulum membrane] ⇌ phosphatidylcholine (1-16:0, 2-18:3) [cell envelope]

828. PC phospholipase B (1-16:0, 2-18:3), cell envelope
   phosphatidylcholine (1-16:0, 2-18:3) + H2O → linolenate + H+ + 1-acylglycerophosphocholine (16:0)  (cell envelope)
   Genes: RHTO_04785

829. PC phospholipase D (1-16:0, 2-18:3), cell envelope
   phosphatidylcholine (1-16:0, 2-18:3) + H2O → phosphatidate (1-16:0, 2-18:3) + choline + H+  (cell envelope)
   Genes: RHTO_04526 or RHTO_05769

830. phosphatidate (1-16:0, 2-18:3) transport, ER membrane-cell envelope
   phosphatidate (1-16:0, 2-18:3) [endoplasmic reticulum membrane] ⇌ phosphatidate (1-16:0, 2-18:3) [cell envelope]

831. phosphatidylcholine (1-16:0, 2-18:3) transport, ER membrane-lipid particle
   phosphatidylcholine (1-16:0, 2-18:3) [endoplasmic reticulum membrane] ⇌ phosphatidylcholine (1-16:0, 2-18:3) [lipid particle]

832. phosphatidylcholine (1-16:0, 2-18:3) [endoplasmic reticulum membrane] SLIME rxn
   phosphatidylcholine (1-16:0, 2-18:3) [endoplasmic reticulum membrane] → 0.27843 C18:3 chain [cytoplasm] + 0.74004 phosphatidylcholine backbone [cytoplasm] + 0.25642 C16:0 chain [cytoplasm]

833. DAG kinase (1-16:0, 2-18:3), endoplasmic reticulum membrane
   diglyceride (1-16:0, 2-18:3) + CTP → phosphatidate (1-16:0, 2-18:3) + H+ + CDP  (endoplasmic reticulum membrane)
   Genes: RHTO_06970

834. phosphatidate (1-16:0, 2-18:3) transport, ER membrane-Golgi membrane
   phosphatidate (1-16:0, 2-18:3) [endoplasmic reticulum membrane] ⇌ phosphatidate (1-16:0, 2-18:3) [Golgi membrane]

835. phosphatidate (1-16:0, 2-18:3) transport, ER membrane-mitochondrial membrane
   phosphatidate (1-16:0, 2-18:3) [endoplasmic reticulum membrane] ⇌ phosphatidate (1-16:0, 2-18:3) [mitochondrial membrane]

836. CDP-diacylglycerol synthase (1-16:0, 2-18:3), mitochondrial membrane
   phosphatidate (1-16:0, 2-18:3) + CTP + H+ ⇌ CDP-diacylglycerol (1-16:0, 2-18:3) + diphosphate  (mitochondrial membrane)
   Genes: RHTO_01718

837. phosphatidate (1-16:0, 2-18:3) transport, ER membrane-vacuolar membrane
   phosphatidate (1-16:0, 2-18:3) [endoplasmic reticulum membrane] ⇌ phosphatidate (1-16:0, 2-18:3) [vacuolar membrane]

838. PA kinase (1-16:0, 2-18:3), vacuolar membrane
   phosphatidate (1-16:0, 2-18:3) + ATP ⇌ 1,2-diacylglycerol 3-diphosphate (1-16:0, 2-18:3) + ADP  (vacuolar membrane)

839. DGPP phosphatase (1-16:0, 2-18:3), vacuolar membrane
   1,2-diacylglycerol 3-diphosphate (1-16:0, 2-18:3) + H2O → phosphatidate (1-16:0, 2-18:3) + phosphate + H+  (vacuolar membrane)
   Genes: RHTO_06122

840. PA phosphatase (1-16:0, 2-18:3), vacuolar membrane
   phosphatidate (1-16:0, 2-18:3) + H2O → diglyceride (1-16:0, 2-18:3) + phosphate  (vacuolar membrane)
   Genes: RHTO_05653 or RHTO_06122

841. diglyceride (1-16:0, 2-18:3) transport, ER membrane-vacuolar membrane
   diglyceride (1-16:0, 2-18:3) [endoplasmic reticulum membrane] ⇌ diglyceride (1-16:0, 2-18:3) [vacuolar membrane]

842. diacylglycerol acyltransferase (1-16:0, 2-18:3, 3-18:1), endoplasmic reticulum membrane
   diglyceride (1-16:0, 2-18:3) + oleoyl-CoA → triglyceride (1-16:0, 2-18:3, 3-18:1) + CoA  (endoplasmic reticulum membrane)
   Genes: RHTO_00726 or RHTO_01962

843. triglyceride (1-16:0, 2-18:3, 3-18:1) [endoplasmic reticulum membrane] SLIME rxn
   triglyceride (1-16:0, 2-18:3, 3-18:1) [endoplasmic reticulum membrane] → 0.27843 C18:3 chain [cytoplasm] + 0.85536 triglyceride backbone [cytoplasm] + 0.25642 C16:0 chain [cytoplasm] + 0.28246 C18:1 chain [cytoplasm]

844. ethanolaminephosphotransferase (1-16:0, 2-18:3), endoplasmic reticulum membrane
   diglyceride (1-16:0, 2-18:3) + CDP-ethanolamine → phosphatidylethanolamine (1-16:0, 2-18:3) + H+ + CMP  (endoplasmic reticulum membrane)
   Genes: RHTO_06571

845. PE methyltransferase (1-16:0, 2-18:3), endoplasmic reticulum membrane
   phosphatidylethanolamine (1-16:0, 2-18:3) + S-adenosyl-L-methionine → phosphatidyl-N-methylethanolamine (1-16:0, 2-18:3) + H+ + S-adenosyl-L-homocysteine  (endoplasmic reticulum membrane)
   Genes: RHTO_03783

846. phosphatidyl-N-methylethanolamine methyltransferase (1-16:0, 2-18:3), endoplasmic reticulum membrane
   phosphatidyl-N-methylethanolamine (1-16:0, 2-18:3) + S-adenosyl-L-methionine → phosphatidyl-N,N-dimethylethanolamine (1-16:0, 2-18:3) + H+ + S-adenosyl-L-homocysteine  (endoplasmic reticulum membrane)
   Genes: RHTO_03783

847. phosphatidyl-N,N-dimethylethanolamine methyltransferase (1-16:0, 2-18:3), endoplasmic reticulum membrane
   phosphatidyl-N,N-dimethylethanolamine (1-16:0, 2-18:3) + S-adenosyl-L-methionine → phosphatidylcholine (1-16:0, 2-18:3) + H+ + S-adenosyl-L-homocysteine  (endoplasmic reticulum membrane)
   Genes: RHTO_03783

848. phosphatidylethanolamine (1-16:0, 2-18:3) transport, ER membrane-cell envelope
   phosphatidylethanolamine (1-16:0, 2-18:3) [endoplasmic reticulum membrane] ⇌ phosphatidylethanolamine (1-16:0, 2-18:3) [cell envelope]

849. PE phospholipase B (1-16:0, 2-18:3), cell envelope
   phosphatidylethanolamine (1-16:0, 2-18:3) + H2O → linolenate + H+ + 1-acylglycerophosphoethanolamine (16:0)  (cell envelope)
   Genes: RHTO_04785

850. phosphatidylethanolamine (1-16:0, 2-18:3) [endoplasmic reticulum membrane] SLIME rxn
   phosphatidylethanolamine (1-16:0, 2-18:3) [endoplasmic reticulum membrane] → 0.27843 C18:3 chain [cytoplasm] + 0.71396 phosphatidylethanolamine backbone [cytoplasm] + 0.25642 C16:0 chain [cytoplasm]

851. diglyceride (1-16:0, 2-18:3) transport, ER membrane-cytoplasm
   diglyceride (1-16:0, 2-18:3) [endoplasmic reticulum membrane] ⇌ diglyceride (1-16:0, 2-18:3) [cytoplasm]

852. diglyceride (1-16:0, 2-18:3) [endoplasmic reticulum membrane] SLIME rxn
   diglyceride (1-16:0, 2-18:3) [endoplasmic reticulum membrane] → 0.27843 C18:3 chain [cytoplasm] + 0.59091 diglyceride backbone [endoplasmic reticulum membrane] + 0.25642 C16:0 chain [cytoplasm]

853. phosphatidylcholine (1-18:0, 2-18:3) transport, ER membrane-cell envelope
   phosphatidylcholine (1-18:0, 2-18:3) [endoplasmic reticulum membrane] ⇌ phosphatidylcholine (1-18:0, 2-18:3) [cell envelope]

854. PC phospholipase B (1-18:0, 2-18:3), cell envelope
   phosphatidylcholine (1-18:0, 2-18:3) + H2O → linolenate + H+ + 1-acylglycerophosphocholine (18:0)  (cell envelope)
   Genes: RHTO_04785

855. PC phospholipase D (1-18:0, 2-18:3), cell envelope
   phosphatidylcholine (1-18:0, 2-18:3) + H2O → phosphatidate (1-18:0, 2-18:3) + choline + H+  (cell envelope)
   Genes: RHTO_04526 or RHTO_05769

856. phosphatidate (1-18:0, 2-18:3) transport, ER membrane-cell envelope
   phosphatidate (1-18:0, 2-18:3) [endoplasmic reticulum membrane] ⇌ phosphatidate (1-18:0, 2-18:3) [cell envelope]

857. phosphatidylcholine (1-18:0, 2-18:3) transport, ER membrane-lipid particle
   phosphatidylcholine (1-18:0, 2-18:3) [endoplasmic reticulum membrane] ⇌ phosphatidylcholine (1-18:0, 2-18:3) [lipid particle]

858. phosphatidylcholine (1-18:0, 2-18:3) transport, ER membrane-mitochondrial membrane
   phosphatidylcholine (1-18:0, 2-18:3) [endoplasmic reticulum membrane] ⇌ phosphatidylcholine (1-18:0, 2-18:3) [mitochondrial membrane]

859. phosphatidylcholine (1-18:0, 2-18:3) [endoplasmic reticulum membrane] SLIME rxn
   phosphatidylcholine (1-18:0, 2-18:3) [endoplasmic reticulum membrane] → 0.27843 C18:3 chain [cytoplasm] + 0.7681 phosphatidylcholine backbone [cytoplasm] + 0.28448 C18:0 chain [cytoplasm]

860. DAG kinase (1-18:0, 2-18:3), endoplasmic reticulum membrane
   diglyceride (1-18:0, 2-18:3) + CTP → phosphatidate (1-18:0, 2-18:3) + H+ + CDP  (endoplasmic reticulum membrane)
   Genes: RHTO_06970

861. phosphatidate (1-18:0, 2-18:3) transport, ER membrane-Golgi membrane
   phosphatidate (1-18:0, 2-18:3) [endoplasmic reticulum membrane] ⇌ phosphatidate (1-18:0, 2-18:3) [Golgi membrane]

862. phosphatidate (1-18:0, 2-18:3) transport, ER membrane-mitochondrial membrane
   phosphatidate (1-18:0, 2-18:3) [endoplasmic reticulum membrane] ⇌ phosphatidate (1-18:0, 2-18:3) [mitochondrial membrane]

863. CDP-diacylglycerol synthase (1-18:0, 2-18:3), mitochondrial membrane
   phosphatidate (1-18:0, 2-18:3) + CTP + H+ ⇌ CDP-diacylglycerol (1-18:0, 2-18:3) + diphosphate  (mitochondrial membrane)
   Genes: RHTO_01718

864. phosphatidate (1-18:0, 2-18:3) transport, ER membrane-vacuolar membrane
   phosphatidate (1-18:0, 2-18:3) [endoplasmic reticulum membrane] ⇌ phosphatidate (1-18:0, 2-18:3) [vacuolar membrane]

865. PA kinase (1-18:0, 2-18:3), vacuolar membrane
   phosphatidate (1-18:0, 2-18:3) + ATP ⇌ 1,2-diacylglycerol 3-diphosphate (1-18:0, 2-18:3) + ADP  (vacuolar membrane)

866. DGPP phosphatase (1-18:0, 2-18:3), vacuolar membrane
   1,2-diacylglycerol 3-diphosphate (1-18:0, 2-18:3) + H2O → phosphatidate (1-18:0, 2-18:3) + phosphate + H+  (vacuolar membrane)
   Genes: RHTO_06122

867. PA phosphatase (1-18:0, 2-18:3), vacuolar membrane
   phosphatidate (1-18:0, 2-18:3) + H2O → diglyceride (1-18:0, 2-18:3) + phosphate  (vacuolar membrane)
   Genes: RHTO_05653 or RHTO_06122

868. diglyceride (1-18:0, 2-18:3) transport, ER membrane-vacuolar membrane
   diglyceride (1-18:0, 2-18:3) [endoplasmic reticulum membrane] ⇌ diglyceride (1-18:0, 2-18:3) [vacuolar membrane]

869. diacylglycerol acyltransferase (1-18:0, 2-18:3, 3-18:1), endoplasmic reticulum membrane
   diglyceride (1-18:0, 2-18:3) + oleoyl-CoA → triglyceride (1-18:0, 2-18:3, 3-18:1) + CoA  (endoplasmic reticulum membrane)
   Genes: RHTO_00726 or RHTO_01962

870. triglyceride (1-18:0, 2-18:3, 3-18:1) [endoplasmic reticulum membrane] SLIME rxn
   triglyceride (1-18:0, 2-18:3, 3-18:1) [endoplasmic reticulum membrane] → 0.27843 C18:3 chain [cytoplasm] + 0.88342 triglyceride backbone [cytoplasm] + 0.28448 C18:0 chain [cytoplasm] + 0.28246 C18:1 chain [cytoplasm]

871. ethanolaminephosphotransferase (1-18:0, 2-18:3), endoplasmic reticulum membrane
   diglyceride (1-18:0, 2-18:3) + CDP-ethanolamine → phosphatidylethanolamine (1-18:0, 2-18:3) + H+ + CMP  (endoplasmic reticulum membrane)
   Genes: RHTO_06571

872. PE methyltransferase (1-18:0, 2-18:3), endoplasmic reticulum membrane
   phosphatidylethanolamine (1-18:0, 2-18:3) + S-adenosyl-L-methionine → phosphatidyl-N-methylethanolamine (1-18:0, 2-18:3) + H+ + S-adenosyl-L-homocysteine  (endoplasmic reticulum membrane)
   Genes: RHTO_03783

873. phosphatidyl-N-methylethanolamine methyltransferase (1-18:0, 2-18:3), endoplasmic reticulum membrane
   phosphatidyl-N-methylethanolamine (1-18:0, 2-18:3) + S-adenosyl-L-methionine → phosphatidyl-N,N-dimethylethanolamine (1-18:0, 2-18:3) + H+ + S-adenosyl-L-homocysteine  (endoplasmic reticulum membrane)
   Genes: RHTO_03783

874. phosphatidyl-N,N-dimethylethanolamine methyltransferase (1-18:0, 2-18:3), endoplasmic reticulum membrane
   phosphatidyl-N,N-dimethylethanolamine (1-18:0, 2-18:3) + S-adenosyl-L-methionine → phosphatidylcholine (1-18:0, 2-18:3) + H+ + S-adenosyl-L-homocysteine  (endoplasmic reticulum membrane)
   Genes: RHTO_03783

875. phosphatidylethanolamine (1-18:0, 2-18:3) transport, ER membrane-cell envelope
   phosphatidylethanolamine (1-18:0, 2-18:3) [endoplasmic reticulum membrane] ⇌ phosphatidylethanolamine (1-18:0, 2-18:3) [cell envelope]

876. PE phospholipase B (1-18:0, 2-18:3), cell envelope
   phosphatidylethanolamine (1-18:0, 2-18:3) + H2O → linolenate + H+ + 1-acylglycerophosphoethanolamine (18:0)  (cell envelope)
   Genes: RHTO_04785

877. phosphatidylethanolamine (1-18:0, 2-18:3) [endoplasmic reticulum membrane] SLIME rxn
   phosphatidylethanolamine (1-18:0, 2-18:3) [endoplasmic reticulum membrane] → 0.27843 C18:3 chain [cytoplasm] + 0.74202 phosphatidylethanolamine backbone [cytoplasm] + 0.28448 C18:0 chain [cytoplasm]

878. diglyceride (1-18:0, 2-18:3) transport, ER membrane-cytoplasm
   diglyceride (1-18:0, 2-18:3) [endoplasmic reticulum membrane] ⇌ diglyceride (1-18:0, 2-18:3) [cytoplasm]

879. diglyceride (1-18:0, 2-18:3) [endoplasmic reticulum membrane] SLIME rxn
   diglyceride (1-18:0, 2-18:3) [endoplasmic reticulum membrane] → 0.27843 C18:3 chain [cytoplasm] + 0.61897 diglyceride backbone [endoplasmic reticulum membrane] + 0.28448 C18:0 chain [cytoplasm]

880. 1-acyl-sn-glycerol 3-phosphate (18:0) transport, ER membrane-vacuolar membrane
   1-acyl-sn-glycerol 3-phosphate (18:0) [endoplasmic reticulum membrane] ⇌ 1-acyl-sn-glycerol 3-phosphate (18:0) [vacuolar membrane]

881. lysoPA phosphatase (18:0), vacuolar membrane
   H2O + 1-acyl-sn-glycerol 3-phosphate (18:0) → phosphate + 1-monoglyceride (18:0)  (vacuolar membrane)
   Genes: RHTO_05653

882. 1-monoglyceride (18:0) transport, ER membrane-vacuolar membrane
   1-monoglyceride (18:0) [endoplasmic reticulum membrane] ⇌ 1-monoglyceride (18:0) [vacuolar membrane]

883. glycerol-3-phosphate acyltransferase (18:0), endoplasmic reticulum membrane
   stearoyl-CoA + glycerol 3-phosphate → CoA + 1-acyl-sn-glycerol 3-phosphate (18:0)  (endoplasmic reticulum membrane)
   Genes: RHTO_03646

884. lysoPI acyltransferase (1-18:0, 2-18:1), endoplasmic reticulum membrane
   stearoyl-CoA + sn-2-acyl-1-lysophosphatidylinositol (18:1) ⇌ 1-phosphatidyl-1D-myo-inositol (1-18:0, 18:1) + CoA  (endoplasmic reticulum membrane)
   Genes: RHTO_01519

885. lysoPI acyltransferase (1-18:0, 2-18:2), endoplasmic reticulum membrane
   sn-2-acyl-1-lysophosphatidylinositol (18:2) + stearoyl-CoA ⇌ 1-phosphatidyl-1D-myo-inositol (1-18:0, 18:2) + CoA  (endoplasmic reticulum membrane)
   Genes: RHTO_01519

886. lysoPI acyltransferase (1-18:0, 2-18:3), endoplasmic reticulum membrane
   sn-2-acyl-1-lysophosphatidylinositol (18:3) + stearoyl-CoA ⇌ 1-phosphatidyl-1D-myo-inositol (1-18:0, 18:3) + CoA  (endoplasmic reticulum membrane)
   Genes: RHTO_01519

887. 1-phosphatidyl-1D-myo-inositol (1-18:0, 2-18:1) transport, ER membrane-cell envelope
   1-phosphatidyl-1D-myo-inositol (1-18:0, 2-18:1) [endoplasmic reticulum membrane] ⇌ 1-phosphatidyl-1D-myo-inositol (1-18:0, 2-18:1) [cell envelope]

888. 1-phosphatidyl-1D-myo-inositol 4-phosphate (1-18:0, 2-18:1) transport, cell envelope-cytoplasm
   1-phosphatidyl-1D-myo-inositol 4-phosphate (1-18:0, 2-18:1) [cell envelope] ⇌ 1-phosphatidyl-1D-myo-inositol 4-phosphate (1-18:0, 2-18:1) [cytoplasm]

889. 1-phosphatidyl-1D-myo-inositol 4-phosphate (1-18:0, 2-18:1) transport, cell envelope-endoplasmic reticulum membrane
   1-phosphatidyl-1D-myo-inositol 4-phosphate (1-18:0, 2-18:1) [cell envelope] ⇌ 1-phosphatidyl-1D-myo-inositol 4-phosphate (1-18:0, 2-18:1) [endoplasmic reticulum membrane]

890. PI 4-P phosphatase (1-18:0, 2-18:1), endoplasmic reticulum membrane
   H2O + 1-phosphatidyl-1D-myo-inositol 4-phosphate (1-18:0, 2-18:1) → phosphate + 1-phosphatidyl-1D-myo-inositol (1-18:0, 2-18:1)  (endoplasmic reticulum membrane)
   Genes: RHTO_02964

891. 1-phosphatidyl-1D-myo-inositol (1-18:0, 2-18:1) transport, ER membrane-nucleus
   1-phosphatidyl-1D-myo-inositol (1-18:0, 2-18:1) [endoplasmic reticulum membrane] ⇌ 1-phosphatidyl-1D-myo-inositol (1-18:0, 2-18:1) [nucleus]

892. phosphatidylinositol 4-kinase (1-18:0, 2-18:1), nucleus
   ATP + 1-phosphatidyl-1D-myo-inositol (1-18:0, 2-18:1) → ADP + H+ + 1-phosphatidyl-1D-myo-inositol 4-phosphate (1-18:0, 2-18:1)  (nucleus)
   Genes: RHTO_03971

893. PI 4-P 5-kinase (1-18:0, 2-18:1), nucleus
   ATP + 1-phosphatidyl-1D-myo-inositol 4-phosphate (1-18:0, 2-18:1) → ADP + H+ + 1-phosphatidyl-1D-myo-inositol 4,5-bisphosphate (1-18:0, 2-18:1)  (nucleus)
   Genes: RHTO_00646

894. PI 4,5-P2 phospholipase C (1-18:0, 2-18:1), nucleus
   H2O + 1-phosphatidyl-1D-myo-inositol 4,5-bisphosphate (1-18:0, 2-18:1) → 1D-myo-inositol 1,4,5-trisphosphate + H+ + diglyceride (1-18:0, 2-18:1)  (nucleus)
   Genes: RHTO_03876

895. diglyceride (1-18:0, 2-18:1) transport, ER membrane-nucleus
   diglyceride (1-18:0, 2-18:1) [endoplasmic reticulum membrane] ⇌ diglyceride (1-18:0, 2-18:1) [nucleus]

896. 1-phosphatidyl-1D-myo-inositol 4,5-bisphosphate (1-18:0, 2-18:1) transport, cytoplasm-nucleus
   1-phosphatidyl-1D-myo-inositol 4,5-bisphosphate (1-18:0, 2-18:1) [cytoplasm] ⇌ 1-phosphatidyl-1D-myo-inositol 4,5-bisphosphate (1-18:0, 2-18:1) [nucleus]

897. 1-phosphatidyl-1D-myo-inositol (1-18:0, 2-18:1) transport, ER membrane-cytoplasm
   1-phosphatidyl-1D-myo-inositol (1-18:0, 2-18:1) [endoplasmic reticulum membrane] ⇌ 1-phosphatidyl-1D-myo-inositol (1-18:0, 2-18:1) [cytoplasm]

898. 1-phosphatidyl-1D-myo-inositol (1-18:0, 2-18:1) [endoplasmic reticulum membrane] SLIME rxn
   1-phosphatidyl-1D-myo-inositol (1-18:0, 2-18:1) [endoplasmic reticulum membrane] → 0.86512 1-phosphatidyl-1D-myo-inositol backbone [cytoplasm] + 0.28448 C18:0 chain [cytoplasm] + 0.28246 C18:1 chain [cytoplasm]

899. 1-phosphatidyl-1D-myo-inositol 4,5-bisphosphate (1-18:0, 2-18:1) transport, cytoplasm-cell envelope
   1-phosphatidyl-1D-myo-inositol 4,5-bisphosphate (1-18:0, 2-18:1) [cytoplasm] ⇌ 1-phosphatidyl-1D-myo-inositol 4,5-bisphosphate (1-18:0, 2-18:1) [cell envelope]

900. PS synthase (1-18:0, 2-18:1), endoplasmic reticulum membrane
   CDP-diacylglycerol (1-18:0, 2-18:1) + L-serine → H+ + CMP + phosphatidyl-L-serine (1-18:0, 2-18:1)  (endoplasmic reticulum membrane)
   Genes: RHTO_00574

901. phosphatidyl-L-serine (1-18:0, 2-18:1) transport, ER membrane-mitochondrial membrane
   phosphatidyl-L-serine (1-18:0, 2-18:1) [endoplasmic reticulum membrane] ⇌ phosphatidyl-L-serine (1-18:0, 2-18:1) [mitochondrial membrane]

902. PS decarboxylase (1-18:0, 2-18:1), mitochondrial membrane
   H+ + phosphatidyl-L-serine (1-18:0, 2-18:1) → CO2 + phosphatidylethanolamine (1-18:0, 2-18:1)  (mitochondrial membrane)
   Genes: RHTO_07994

903. phosphatidylethanolamine (1-18:0, 2-18:1) transport, ER membrane-mitochondrial membrane
   phosphatidylethanolamine (1-18:0, 2-18:1) [endoplasmic reticulum membrane] ⇌ phosphatidylethanolamine (1-18:0, 2-18:1) [mitochondrial membrane]

904. phosphatidyl-L-serine (1-18:0, 2-18:1) transport, ER membrane-vacuolar membrane
   phosphatidyl-L-serine (1-18:0, 2-18:1) [endoplasmic reticulum membrane] ⇌ phosphatidyl-L-serine (1-18:0, 2-18:1) [vacuolar membrane]

905. PS decarboxylase (1-18:0, 2-18:1), vacuolar membrane
   H+ + phosphatidyl-L-serine (1-18:0, 2-18:1) → CO2 + phosphatidylethanolamine (1-18:0, 2-18:1)  (vacuolar membrane)
   Genes: RHTO_01587

906. phosphatidylethanolamine (1-18:0, 2-18:1) transport, ER membrane-vacuolar membrane
   phosphatidylethanolamine (1-18:0, 2-18:1) [endoplasmic reticulum membrane] ⇌ phosphatidylethanolamine (1-18:0, 2-18:1) [vacuolar membrane]

907. phosphatidyl-L-serine (1-18:0, 2-18:1) transport, ER membrane-cell envelope
   phosphatidyl-L-serine (1-18:0, 2-18:1) [endoplasmic reticulum membrane] ⇌ phosphatidyl-L-serine (1-18:0, 2-18:1) [cell envelope]

908. PS phospholipase B (1-18:0, 2-18:1), cell envelope
   H2O + phosphatidyl-L-serine (1-18:0, 2-18:1) → H+ + oleate + 1-acylglycerophosphoserine (18:0)  (cell envelope)
   Genes: RHTO_04785

909. phosphatidyl-L-serine (1-18:0, 2-18:1) [endoplasmic reticulum membrane] SLIME rxn
   phosphatidyl-L-serine (1-18:0, 2-18:1) [endoplasmic reticulum membrane] → 0.79006 phosphatidyl-L-serine backbone [endoplasmic reticulum membrane] + 0.28448 C18:0 chain [cytoplasm] + 0.28246 C18:1 chain [cytoplasm]

910. PA phosphatase (1-18:0, 2-18:1), endoplasmic reticulum membrane
   H2O + phosphatidate (1-18:0, 2-18:1) → phosphate + diglyceride (1-18:0, 2-18:1)  (endoplasmic reticulum membrane)
   Genes: RHTO_04894

911. cholinephosphotransferase (1-18:0, 2-18:1), endoplasmic reticulum membrane
   diglyceride (1-18:0, 2-18:1) + CDP-choline → H+ + CMP + phosphatidylcholine (1-18:0, 2-18:1)  (endoplasmic reticulum membrane)
   Genes: RHTO_00276

912. phosphatidylcholine (1-18:0, 2-18:1) transport, ER membrane-lipid particle
   phosphatidylcholine (1-18:0, 2-18:1) [endoplasmic reticulum membrane] ⇌ phosphatidylcholine (1-18:0, 2-18:1) [lipid particle]

913. phosphatidylcholine (1-18:0, 2-18:1) transport, ER membrane-mitochondrial membrane
   phosphatidylcholine (1-18:0, 2-18:1) [endoplasmic reticulum membrane] ⇌ phosphatidylcholine (1-18:0, 2-18:1) [mitochondrial membrane]

914. phosphatidylcholine (1-18:0, 2-18:1) transport, ER membrane-cell envelope
   phosphatidylcholine (1-18:0, 2-18:1) [endoplasmic reticulum membrane] ⇌ phosphatidylcholine (1-18:0, 2-18:1) [cell envelope]

915. PC phospholipase B (1-18:0, 2-18:1), cell envelope
   H2O + phosphatidylcholine (1-18:0, 2-18:1) → H+ + 1-acylglycerophosphocholine (18:0) + oleate  (cell envelope)
   Genes: RHTO_04785

916. PC phospholipase D (1-18:0, 2-18:1), cell envelope
   H2O + phosphatidylcholine (1-18:0, 2-18:1) → choline + H+ + phosphatidate (1-18:0, 2-18:1)  (cell envelope)
   Genes: RHTO_05769

917. phosphatidate (1-18:0, 2-18:1) transport, ER membrane-cell envelope
   phosphatidate (1-18:0, 2-18:1) [endoplasmic reticulum membrane] ⇌ phosphatidate (1-18:0, 2-18:1) [cell envelope]

918. PC phospholipase B (1-18:0, 2-18:1), endoplasmic reticulum membrane
   H2O + phosphatidylcholine (1-18:0, 2-18:1) → H+ + oleate + 1-acylglycerophosphocholine (18:0)  (endoplasmic reticulum membrane)
   Genes: RHTO_01001

919. phosphatidylcholine (1-18:0, 2-18:1) [endoplasmic reticulum membrane] SLIME rxn
   phosphatidylcholine (1-18:0, 2-18:1) [endoplasmic reticulum membrane] → 0.77213 phosphatidylcholine backbone [cytoplasm] + 0.28448 C18:0 chain [cytoplasm] + 0.28246 C18:1 chain [cytoplasm]

920. DAG kinase (1-18:0, 2-18:1), endoplasmic reticulum membrane
   diglyceride (1-18:0, 2-18:1) + CTP → H+ + phosphatidate (1-18:0, 2-18:1) + CDP  (endoplasmic reticulum membrane)
   Genes: RHTO_06970

921. phosphatidate (1-18:0, 2-18:1) transport, ER membrane-mitochondrial membrane
   phosphatidate (1-18:0, 2-18:1) [endoplasmic reticulum membrane] ⇌ phosphatidate (1-18:0, 2-18:1) [mitochondrial membrane]

922. CDP-diacylglycerol synthase (1-18:0, 2-18:1), mitochondrial membrane
   phosphatidate (1-18:0, 2-18:1) + CTP + H+ ⇌ CDP-diacylglycerol (1-18:0, 2-18:1) + diphosphate  (mitochondrial membrane)
   Genes: RHTO_01718

923. diacylglycerol acyltransferase (1-18:0, 2-18:1, 3-18:1), endoplasmic reticulum membrane
   oleoyl-CoA + diglyceride (1-18:0, 2-18:1) → CoA + triglyceride (1-18:0, 2-18:1, 3-18:1)  (endoplasmic reticulum membrane)
   Genes: RHTO_00726 or RHTO_01962

924. ethanolaminephosphotransferase (1-18:0, 2-18:1), endoplasmic reticulum membrane
   diglyceride (1-18:0, 2-18:1) + CDP-ethanolamine → H+ + CMP + phosphatidylethanolamine (1-18:0, 2-18:1)  (endoplasmic reticulum membrane)
   Genes: RHTO_06571

925. phosphatidylethanolamine (1-18:0, 2-18:1) transport, ER membrane-cell envelope
   phosphatidylethanolamine (1-18:0, 2-18:1) [endoplasmic reticulum membrane] ⇌ phosphatidylethanolamine (1-18:0, 2-18:1) [cell envelope]

926. PE phospholipase B (1-18:0, 2-18:1), cell envelope
   H2O + phosphatidylethanolamine (1-18:0, 2-18:1) → H+ + oleate + 1-acylglycerophosphoethanolamine (18:0)  (cell envelope)
   Genes: RHTO_04785

927. PE methyltransferase (1-18:0, 2-18:1), endoplasmic reticulum membrane
   S-adenosyl-L-methionine + phosphatidylethanolamine (1-18:0, 2-18:1) → H+ + S-adenosyl-L-homocysteine + phosphatidyl-N-methylethanolamine (1-18:0, 2-18:1)  (endoplasmic reticulum membrane)
   Genes: RHTO_03783

928. phosphatidyl-N-methylethanolamine methyltransferase (1-18:0, 2-18:1), endoplasmic reticulum membrane
   S-adenosyl-L-methionine + phosphatidyl-N-methylethanolamine (1-18:0, 2-18:1) → H+ + S-adenosyl-L-homocysteine + phosphatidyl-N,N-dimethylethanolamine (1-18:0, 2-18:1)  (endoplasmic reticulum membrane)
   Genes: RHTO_03783

929. phosphatidyl-N,N-dimethylethanolamine methyltransferase (1-18:0, 2-18:1), endoplasmic reticulum membrane
   S-adenosyl-L-methionine + phosphatidyl-N,N-dimethylethanolamine (1-18:0, 2-18:1) → H+ + S-adenosyl-L-homocysteine + phosphatidylcholine (1-18:0, 2-18:1)  (endoplasmic reticulum membrane)
   Genes: RHTO_03783

930. phosphatidylethanolamine (1-18:0, 2-18:1) [endoplasmic reticulum membrane] SLIME rxn
   phosphatidylethanolamine (1-18:0, 2-18:1) [endoplasmic reticulum membrane] → 0.74605 phosphatidylethanolamine backbone [cytoplasm] + 0.28448 C18:0 chain [cytoplasm] + 0.28246 C18:1 chain [cytoplasm]

931. diglyceride (1-18:0, 2-18:1) transport, ER membrane-cytoplasm
   diglyceride (1-18:0, 2-18:1) [endoplasmic reticulum membrane] ⇌ diglyceride (1-18:0, 2-18:1) [cytoplasm]

932. diglyceride (1-18:0, 2-18:1) [endoplasmic reticulum membrane] SLIME rxn
   diglyceride (1-18:0, 2-18:1) [endoplasmic reticulum membrane] → 0.623 diglyceride backbone [endoplasmic reticulum membrane] + 0.28448 C18:0 chain [cytoplasm] + 0.28246 C18:1 chain [cytoplasm]

933. diacylglycerol acyltransferase (1-16:0, 2-18:1, 3-18:1), endoplasmic reticulum membrane
   oleoyl-CoA + diglyceride (1-16:0, 2-18:1) → CoA + triglyceride (1-16:0, 2-18:1, 3-18:1)  (endoplasmic reticulum membrane)
   Genes: RHTO_00726 or RHTO_01962

934. oleate [cytoplasmcell envelope] SLIME rxn
   oleate → 0.28347 fatty acid backbone + 0.28246 C18:1 chain  (cytoplasm)

935. 1-phosphatidyl-1D-myo-inositol (1-16:0, 2-18:1) transport, ER membrane-cell envelope
   1-phosphatidyl-1D-myo-inositol (1-16:0, 2-18:1) [endoplasmic reticulum membrane] ⇌ 1-phosphatidyl-1D-myo-inositol (1-16:0, 2-18:1) [cell envelope]

936. 1-phosphatidyl-1D-myo-inositol 4-phosphate (1-16:0, 2-18:1) transport, cell envelope-cytoplasm
   1-phosphatidyl-1D-myo-inositol 4-phosphate (1-16:0, 2-18:1) [cell envelope] ⇌ 1-phosphatidyl-1D-myo-inositol 4-phosphate (1-16:0, 2-18:1) [cytoplasm]

937. 1-phosphatidyl-1D-myo-inositol 4-phosphate (1-16:0, 2-18:1) transport, cell envelope-endoplasmic reticulum membrane
   1-phosphatidyl-1D-myo-inositol 4-phosphate (1-16:0, 2-18:1) [cell envelope] ⇌ 1-phosphatidyl-1D-myo-inositol 4-phosphate (1-16:0, 2-18:1) [endoplasmic reticulum membrane]

938. PI 4-P phosphatase (1-16:0, 2-18:1), endoplasmic reticulum membrane
   H2O + 1-phosphatidyl-1D-myo-inositol 4-phosphate (1-16:0, 2-18:1) → phosphate + 1-phosphatidyl-1D-myo-inositol (1-16:0, 2-18:1)  (endoplasmic reticulum membrane)
   Genes: RHTO_02964

939. 1-phosphatidyl-1D-myo-inositol (1-16:0, 2-18:1) transport, ER membrane-nucleus
   1-phosphatidyl-1D-myo-inositol (1-16:0, 2-18:1) [endoplasmic reticulum membrane] ⇌ 1-phosphatidyl-1D-myo-inositol (1-16:0, 2-18:1) [nucleus]

940. phosphatidylinositol 4-kinase (1-16:0, 2-18:1), nucleus
   ATP + 1-phosphatidyl-1D-myo-inositol (1-16:0, 2-18:1) → ADP + H+ + 1-phosphatidyl-1D-myo-inositol 4-phosphate (1-16:0, 2-18:1)  (nucleus)
   Genes: RHTO_03971

941. PI 4-P 5-kinase (1-16:0, 2-18:1), nucleus
   ATP + 1-phosphatidyl-1D-myo-inositol 4-phosphate (1-16:0, 2-18:1) → ADP + H+ + 1-phosphatidyl-1D-myo-inositol 4,5-bisphosphate (1-16:0, 2-18:1)  (nucleus)
   Genes: RHTO_00646

942. PI 4,5-P2 phospholipase C (1-16:0, 2-18:1), nucleus
   H2O + 1-phosphatidyl-1D-myo-inositol 4,5-bisphosphate (1-16:0, 2-18:1) → 1D-myo-inositol 1,4,5-trisphosphate + H+ + diglyceride (1-16:0, 2-18:1)  (nucleus)
   Genes: RHTO_03876

943. diglyceride (1-16:0, 2-18:1) transport, ER membrane-nucleus
   diglyceride (1-16:0, 2-18:1) [endoplasmic reticulum membrane] ⇌ diglyceride (1-16:0, 2-18:1) [nucleus]